Citrate cycle (TCA cycle) - Streptococcus pneumoniae SPN034156 (serotype 3)
KEGG pathway spne00020
Organism: Streptococcus pneumoniae SPN034156 (serotype 3) (Prokaryotes > Bacteria > Bacilli > Streptococcus)
Genes are placed on KEGG's reference pathway by orthology. The organism may not use every step.
Class: Metabolism > Carbohydrate metabolism

The citrate cycle (TCA cycle, Krebs cycle) is an important aerobic pathway for the final steps of the oxidation of carbohydrates and fatty acids. The cycle starts with acetyl-CoA, the activated form of acetate, derived from glycolysis and pyruvate oxidation for carbohydrates and from beta oxidation of fatty acids. The two-carbon acetyl group in acetyl-CoA is transferred to the four-carbon compound of oxaloacetate to form the six-carbon compound of citrate. In a series of reactions two carbons in citrate are oxidized to CO2 and the reaction pathway supplies NADH for use in the oxidative phosphorylation and other metabolic processes. The pathway also supplies important precursor metabolites including 2-oxoglutarate. At the end of the cycle the remaining four-carbon part is transformed back to oxaloacetate. According to the genome sequence data, many organisms seem to lack genes for the full cycle, but contain genes for specific segments.

## Pyruvate oxidation, pyruvate => acetyl-CoA (module M00307, complete in this genome)
(1) Pyruvate + Thiamin diphosphate => 2-(alpha-Hydroxyethyl)thiamine diphosphate. Pyruvate + Thiamin diphosphate <=> 2-(alpha-Hydroxyethyl)thiamine diphosphate + CO2 (R00014, EC 1.2.4.1). Catalysed by pyruvate dehydrogenase E1 component subunit alpha: pdhA (SPN034156_01360); pyruvate dehydrogenase E1 component subunit beta: pdhB (SPN034156_01350).
(2) 2-(alpha-Hydroxyethyl)thiamine diphosphate + Enzyme N6-(lipoyl)lysine <=> [Dihydrolipoyllysine-residue acetyltransferase] S-acetyldihydrolipoyllysine + Thiamin diphosphate (R03270, EC 1.2.4.1). Catalysed by pyruvate dehydrogenase E1 component subunit alpha: pdhA; pyruvate dehydrogenase E1 component subunit beta: pdhB.
(3) [Dihydrolipoyllysine-residue acetyltransferase] S-acetyldihydrolipoyllysine <=> Acetyl-CoA + Enzyme N6-(dihydrolipoyl)lysine. Acetyl-CoA + Enzyme N6-(dihydrolipoyl)lysine <=> CoA + [Dihydrolipoyllysine-residue acetyltransferase] S-acetyldihydrolipoyllysine (R02569, EC 2.3.1.12). Catalysed by pyruvate dehydrogenase E2 component (dihydrolipoyllysine-residue acetyltransferase): acoC (SPN034156_01340).
* Alternative to steps 1-3: Pyruvate => Acetyl-CoA. Pyruvate + CoA + NAD+ <=> Acetyl-CoA + CO2 + NADH + H+ (R00209, EC 1.2.1.104). Catalysed by pyruvate dehydrogenase E1 component subunit alpha: pdhA; pyruvate dehydrogenase E1 component subunit beta: pdhB; dihydrolipoyl dehydrogenase: acoL (SPN034156_01330); pyruvate dehydrogenase E2 component (dihydrolipoyllysine-residue acetyltransferase): acoC.
(4) Enzyme N6-(dihydrolipoyl)lysine <=> Enzyme N6-(lipoyl)lysine. Enzyme N6-(dihydrolipoyl)lysine + NAD+ <=> Enzyme N6-(lipoyl)lysine + NADH + H+ (R07618, EC 1.8.1.4). Catalysed by dihydrolipoyl dehydrogenase: acoL.

## Modules complete in this genome
* Pyruvate oxidation, pyruvate => acetyl-CoA (M00307)
